tRNA charging in an organism or community that the file does not name
Subsystem of E. coli iJR904 (bioasp/meneco-pp), a genome-scale metabolic model of an organism or community that the file does not name. It holds 20 reactions.
The model file names no subsystems; reactions are grouped by the subsystem or pathway that their identifiers have in BiGG, VMH, KEGG or MetaCyc, so a group may be only a fragment of its pathway.

1. Alanyl-tRNA synthetase, EC 6.1.1.7
   ala-L + ATP C10H12N5O13P3 + TRNA(Ala) -> Diphosphate + AMP C10H12N5O7P + L-Alanyl-tRNA(Ala)  (cytosol)

2. Asparaginyl-tRNA synthetase, EC 6.1.1.22
   asn-L + ATP C10H12N5O13P3 + TRNA Asn C10H17O10PR2 -> L-Asparaginyl-tRNA(Asn) + Diphosphate + AMP C10H12N5O7P  (cytosol)

3. Aspartyl-tRNA synthetase, EC 6.1.1.12, 6.1.1.23
   asp-L + ATP C10H12N5O13P3 + TRNA(Asp) -> L-Aspartyl-tRNA(Asp) + Diphosphate + AMP C10H12N5O7P  (cytosol)

4. Cysteinyl-tRNA synthetase, EC 6.1.1.15, 6.1.1.16
   ATP C10H12N5O13P3 + cys-L + TRNA(Cys) -> Diphosphate + AMP C10H12N5O7P + L-Cysteinyl-tRNA(Cys)  (cytosol)

5. Glutaminyl-tRNA synthetase, EC 6.1.1.18
   ATP C10H12N5O13P3 + gln-L + TRNA(Gln) -> L-Glutaminyl-tRNA(Gln) + Diphosphate + AMP C10H12N5O7P  (cytosol)

6. Glycyl-tRNA synthetase, EC 6.1.1.14
   ATP C10H12N5O13P3 + Glycine + TRNA(Gly) -> Glycyl-tRNA(Gly) + Diphosphate + AMP C10H12N5O7P  (cytosol)

7. Histidyl-tRNA synthetase, EC 6.1.1.21
   ATP C10H12N5O13P3 + his-L + TRNA(His) -> L-Histidyl-tRNA(His) + Diphosphate + AMP C10H12N5O7P  (cytosol)

8. Isoleucyl-tRNA synthetase, EC 6.1.1.5
   ATP C10H12N5O13P3 + ile-L + TRNA(Ile) -> Diphosphate + AMP C10H12N5O7P + L-Isoleucyl-tRNA(Ile)  (cytosol)

9. Leucyl-tRNA synthetase, EC 6.1.1.4
   ATP C10H12N5O13P3 + leu-L + TRNA(Leu) -> Diphosphate + L-Leucyl-tRNA(Leu) + AMP C10H12N5O7P  (cytosol)

10. Methionyl-tRNA synthetase, EC 6.1.1.10
   ATP C10H12N5O13P3 + met-L + TRNA(Met) -> L-Methionyl-tRNA (Met) + Diphosphate + AMP C10H12N5O7P  (cytosol)

11. Methionyl-tRNA formyltransferase, EC 2.1.2.9
   10-Formyltetrahydrofolate + L-Methionyl-tRNA (Met) -> H+ + N-Formylmethionyl-tRNA + 5,6,7,8-Tetrahydrofolate  (cytosol)

12. Phenylalanyl-tRNA synthetase, EC 6.1.1.20
   ATP C10H12N5O13P3 + phe-L + TRNA(Phe) -> L-Phenylalanyl-tRNA(Phe) + Diphosphate + AMP C10H12N5O7P  (cytosol)

13. Prolyl-tRNA synthetase, EC 6.1.1.15
   ATP C10H12N5O13P3 + pro-L + TRNA(Pro) -> L-Prolyl-tRNA(Pro) + Diphosphate + AMP C10H12N5O7P  (cytosol)

14. Selenocysteine synthase, EC 2.9.1.1
   Selenophosphate -> H+ + L-Selenocysteinyl-tRNA(Sec) + Phosphate  (cytosol)

15. Seryl-tRNA synthetase, EC 6.1.1.11
   ATP C10H12N5O13P3 + ser-L + TRNA(Ser) -> L-Seryl-tRNA(Ser) + Diphosphate + AMP C10H12N5O7P  (cytosol)

16. Seryl-tRNA synthetase (selenocystein), EC 6.1.1.11
   ATP C10H12N5O13P3 + ser-L + TRNA(SeCys) -> Diphosphate + AMP C10H12N5O7P  (cytosol)

17. Threonyl-tRNA synthetase, EC 6.1.1.3
   ATP C10H12N5O13P3 + thr-L + TRNA(Thr) -> L-Threonyl-tRNA(Thr) + Diphosphate + AMP C10H12N5O7P  (cytosol)

18. Tryptophanyl-tRNA synthetase, EC 6.1.1.2
   ATP C10H12N5O13P3 + TRNA(Trp) + trp-L -> L-Tryptophanyl-tRNA(Trp) + Diphosphate + AMP C10H12N5O7P  (cytosol)

19. Tyrosyl-tRNA synthetase, EC 6.1.1.1
   ATP C10H12N5O13P3 + TRNA(Tyr) + tyr-L -> L-Tyrosyl-tRNA(Tyr) + Diphosphate + AMP C10H12N5O7P  (cytosol)

20. Valyl-tRNA synthetase, EC 6.1.1.9
   ATP C10H12N5O13P3 + TRNA(Val) + val-L -> L-Valyl-tRNA(Val) + Diphosphate + AMP C10H12N5O7P  (cytosol)